Model Exported from COBRA Toolbox (emilpaulitz/PCM): chlorophyll degradation
Organism: an organism or community that the file does not name
8 reactions and 3 genes.

- O2, oxygen + 2 H+, proton + 2 Reduced ferredoxin + Pheophorbide a + 1.58349 prot_Q9FYC2 -> 2 Oxidized ferredoxin + Red chlorophyll catabolite in the chloroplast. pheophorbide-a,ferredoxin:oxygen oxidoreductase (biladiene-forming) (EC 1.14.15.17), encoded by At3g44880. KEGG R08921; MetaNetX MNXR150447. Imported from aragem model, gpr from Uniprot
- 2 Oxidized ferredoxin + Primary fluorescent chlorophyll catabolite + 23.6725 prot_Q8LDU4 -> 2 H+, proton + 2 Reduced ferredoxin + Red chlorophyll catabolite in the chloroplast. primary fluorescent chlorophyll catabolite:ferredoxin oxidoreductase (EC 1.3.7.12), encoded by At4g37000. KEGG R09032; MetaNetX MNXR150484.
- 2 H+, proton + 2 Reduced ferredoxin + Red chlorophyll catabolite + 22.9377 prot_Q8LDU4 -> 2 Oxidized ferredoxin + Primary fluorescent chlorophyll catabolite in the chloroplast. primary fluorescent chlorophyll catabolite:ferredoxin oxidoreductase (reversible) (EC 1.3.7.12), encoded by At4g37000. KEGG R09032; MetaNetX MNXR150484.
- Primary fluorescent chlorophyll catabolite [chloroplast] -> Primary fluorescent chlorophyll catabolite [cytosol]. Transport of primary fluorescent chlorophyll catabolite to rest of the cell, no gene assigned.
- 4 H+, proton + Chlorophyllide a + 0.369702 prot_Q66WT5 -> Magnesium_cation + Pheophorbide a in the chloroplast. chlorophyllide magnesium-lyase (pheophorbide-forming) (EC 4.99.1.10), encoded by At4g11910. KEGG R09033; MetaNetX MNXR198648.
- Magnesium_cation + Pheophorbide a + 6.94061 prot_Q66WT5 -> 4 H+, proton + Chlorophyllide a in the chloroplast. chlorophyllide magnesium-lyase (pheophorbide-forming) (reversible) (EC 4.99.1.10), encoded by At4g11910. KEGG R09033; MetaNetX MNXR198648.
- Red chlorophyll catabolite + 0.448197 prot_standard -> H2O, water + Epoxypheophorbide a in the chloroplast. (reversible) (EC 1.14.15.17), no gene assigned. KEGG R11228; MetaNetX MNXR151964.
- H2O, water + Epoxypheophorbide a + 0.448197 prot_standard -> Red chlorophyll catabolite in the chloroplast. R11228 (EC 1.14.15.17), no gene assigned. KEGG R11228; MetaNetX MNXR151964.